# Cardiolipin Biosynthesis CL(22:6(4Z,7Z,10Z,13Z,16Z,19Z)/18:1(9Z)/22:5(4Z,7Z,10Z,13Z,16Z)/18:4(6Z,9Z,12Z,15Z)) (SMP0323379)

Organism: Mus musculus
Category: Metabolite Pathway / Metabolic

## Summary
Cardiolipin (CL) is an important component of the inner mitochondrial membrane where it constitutes about 20% of the total lipid composition. It is essential for the optimal function of numerous enzymes that are involved in mitochondrial energy metabolism (Wikipedia). Cardiolipin biosynthesis occurs mainly in the mitochondria, but there also exists an alternative synthesis route for CDP-diacylglycerol that takes place in the endoplasmic reticulum. This second route may supplement this pathway. All membrane-localized enzymes are coloured dark green in the image. First, dihydroxyacetone phosphate (or glycerone phosphate) from glycolysis is used by the cytosolic enzyme glycerol-3-phosphate dehydrogenase [NAD(+)] to synthesize sn-glycerol 3-phosphate. Second, the mitochondrial outer membrane enzyme glycerol-3-phosphate acyltransferase esterifies an acyl-group to the sn-1 position of sn-glycerol 3-phosphate to form 1-acyl-sn-glycerol 3-phosphate (lysophosphatidic acid or LPA). Third, the enzyme 1-acyl-sn-glycerol-3-phosphate acyltransferase converts LPA into phosphatidic acid (PA or 1,2-diacyl-sn-glycerol 3-phosphate) by esterifying an acyl-group to the sn-2 position of the glycerol backbone. PA is then transferred to the inner mitochondrial membrane to continue cardiolipin synthesis. Fourth, magnesium-dependent phosphatidate cytidylyltransferase catalyzes the conversion of PA into CDP-diacylglycerol. Fifth, CDP-diacylglycerol--glycerol-3-phosphate 3-phosphatidyltransferase synthesizes phosphatidylglycerophosphate (PGP). Sixth, phosphatidylglycerophosphatase and protein-tyrosine phosphatase dephosphorylates PGP to form phosphatidylglycerol (PG). Last, cardiolipin synthase catalyzes the synthesis of cardiolipin by transferring a phosphatidyl group from a second CDP-diacylglycerol to PG. It requires a divalent metal cation cofactor.

## References
PMID 3027100, PMID 3755721, PMID 3015943, PMID 1721057, PMID 16682971, PMID 16141072